# Teichoic acid biosynthesis - Listeria monocytogenes ATCC 19117 (serotype 4d)
KEGG pathway lmoa00552
Organism: Listeria monocytogenes ATCC 19117 (serotype 4d) (Prokaryotes > Bacteria > Bacilli > Listeria)
Genes are placed on KEGG's reference pathway by orthology. The organism may not use every step.
Class: Metabolism > Glycan biosynthesis and metabolism

## Reactions
D-Alanine + (DAG)1 (Glc)2 (GlcNAc)1 (Gro)2 (*)1 (P)2 => (Ala)1 (DAG)1 (Glc)2 (GlcNAc)1 (Gro)2 (*)1 (P)2. ATP + D-Alanine + G13185 <=> AMP + Diphosphate + G13186 (R12812, EC 6.1.1.13). Catalysed by D-alanine--poly(phosphoribitol) ligase subunit 1: dltA (LMOATCC19117_0995); membrane protein involved in D-alanine export: dltB (LMOATCC19117_0994); D-alanine transfer protein: dltD (LMOATCC19117_0992); D-alanine--poly(phosphoribitol) ligase subunit 2: dltC (LMOATCC19117_0993).
Und-P-Gal + Polyglycerolphosphate lipoteichoic acid => (DAG)1 (Gal)2 (Glc)1 (Gro)2 (*)1 (P)2. n Und-P-Gal + Polyglycerolphosphate lipoteichoic acid <=> n di-trans,poly-cis-Undecaprenyl phosphate + G13192 (R12815). Catalysed by lipoteichoic acid galactosyltransferase: LMOATCC19117_0656.
D-Alanine + (DAG)1 (Gal)2 (Glc)1 (Gro)2 (*)1 (P)2 => (Ala)1 (DAG)1 (Gal)2 (Glc)1 (Gro)2 (*)1 (P)2. ATP + D-Alanine + G13192 <=> AMP + Diphosphate + G13193 (R12904, EC 6.1.1.13). Catalysed by D-alanine--poly(phosphoribitol) ligase subunit 1: dltA; membrane protein involved in D-alanine export: dltB; D-alanine transfer protein: dltD; D-alanine--poly(phosphoribitol) ligase subunit 2: dltC.
UDP-N-acetyl-D-glucosamine + di-trans,poly-cis-Undecaprenyl phosphate => N-Acetyl-alpha-D-glucosaminyl-diphospho-ditrans,octacis-undecaprenol. UDP-N-acetyl-D-glucosamine + di-trans,poly-cis-Undecaprenyl phosphate <=> N-Acetyl-alpha-D-glucosaminyl-diphospho-ditrans,octacis-undecaprenol + UMP (R12859, EC 2.7.8.33). Catalysed by UDP-GlcNAc:undecaprenyl-phosphate/decaprenyl-phosphate GlcNAc-1-phosphate transferase: LMOATCC19117_0980, LMOATCC19117_2529.
N-Acetyl-alpha-D-glucosaminyl-diphospho-ditrans,octacis-undecaprenol + UDP-N-acetyl-D-mannosamine => N-Acetyl-beta-D-mannosaminyl-(1->4)-N-acetyl-alpha-D-glucosaminyl-diphospho-ditrans,octacis-undecaprenol. UDP-N-acetyl-D-mannosamine + N-Acetyl-alpha-D-glucosaminyl-diphospho-ditrans,octacis-undecaprenol <=> N-Acetyl-beta-D-mannosaminyl-(1->4)-N-acetyl-alpha-D-glucosaminyl-diphospho-ditrans,octacis-undecaprenol + UDP (R06129, EC 2.4.1.187). Catalysed by N-acetylglucosaminyldiphosphoundecaprenol N-acetyl-beta-D-mannosaminyltransferase: tagA (LMOATCC19117_2531).
N-Acetyl-beta-D-mannosaminyl-(1->4)-N-acetyl-alpha-D-glucosaminyl-diphospho-ditrans,octacis-undecaprenol + CDP-glycerol => 4-O-[(2R)-1-Glycerophospho]-N-acetyl-beta-D-mannosaminyl-(1->4)-N-acetyl-alpha-D-glucosaminyl-diphospho-ditrans,octacis-undecaprenol. CDP-glycerol + N-Acetyl-beta-D-mannosaminyl-(1->4)-N-acetyl-alpha-D-glucosaminyl-diphospho-ditrans,octacis-undecaprenol <=> CMP + 4-O-[(2R)-1-Glycerophospho]-N-acetyl-beta-D-mannosaminyl-(1->4)-N-acetyl-alpha-D-glucosaminyl-diphospho-ditrans,octacis-undecaprenol (R12860, EC 2.7.8.44). Catalysed by teichoic acid glycerol-phosphate primase: tagB (LMOATCC19117_1106).
CDP-glycerol + 4-O-[(2R)-1-Glycerophospho]-N-acetyl-beta-D-mannosaminyl-(1->4)-N-acetyl-alpha-D-glucosaminyl-diphospho-ditrans,octacis-undecaprenol => PolyGroP-WTA. n CDP-glycerol + 4-O-[(2R)-1-Glycerophospho]-N-acetyl-beta-D-mannosaminyl-(1->4)-N-acetyl-alpha-D-glucosaminyl-diphospho-ditrans,octacis-undecaprenol <=> n CMP + PolyGroP-WTA (R12861, EC 2.7.8.12). Catalysed by CDP-glycerol glycerophosphotransferase: tagF (LMOATCC19117_1105).
D-Alanine + alpha-Glycosylated WTA => (Ala)1 (Glc)1 (GlcNAc)1 (Gro)2 (ManNAc)1 (*)1 (P)2 (PP-Und)1. ATP + D-Alanine + alpha-Glycosylated WTA <=> AMP + Diphosphate + G13180 (R12863, EC 6.1.1.13). Catalysed by D-alanine--poly(phosphoribitol) ligase subunit 1: dltA; membrane protein involved in D-alanine export: dltB; D-alanine transfer protein: dltD; D-alanine--poly(phosphoribitol) ligase subunit 2: dltC.
CDP-ribitol + Und-PP-GlcNAc-ManNAc-GroP-RboP => PolyRboP-WTA. n CDP-ribitol + Und-PP-GlcNAc-ManNAc-GroP-RboP <=> n CMP + PolyRboP-WTA (R12865, EC 2.7.8.47). Catalysed by CDP-ribitol ribitolphosphotransferase / teichoic acid ribitol-phosphate polymerase: LMOATCC19117_1099.
D-Alanine + beta-Glycosylated WTA => (Ala)1 (Glc)1 (GlcNAc)1 (Gro)1 (ManNAc)1 (Rib-ol)2 (*)1 (P)3 (PP-Und)1. ATP + D-Alanine + beta-Glycosylated WTA <=> AMP + Diphosphate + G13171 (R12867, EC 6.1.1.13). Catalysed by D-alanine--poly(phosphoribitol) ligase subunit 1: dltA; membrane protein involved in D-alanine export: dltB; D-alanine transfer protein: dltD; D-alanine--poly(phosphoribitol) ligase subunit 2: dltC.
(GlcNAc)1 (Gro)2 (ManNAc)1 (P)2 (PP-Und)1 + CDP-ribitol => (GlcNAc)1 (Gro)2 (ManNAc)1 (Rib-ol)1 (*)1 (P)3 (PP-Und)1. n CDP-ribitol + G13172 <=> n CMP + G13173 (R12869, EC 2.7.8.14). Catalysed by CDP-ribitol ribitolphosphotransferase / teichoic acid ribitol-phosphate polymerase: LMOATCC19117_1099.
D-Alanine + alpha-O-GlcNAcylated WTA => (Ala)1 (GlcNAc)2 (Gro)2 (ManNAc)1 (Rib-ol)1 (*)1 (P)3 (PP-Und)1. ATP + D-Alanine + alpha-O-GlcNAcylated WTA <=> AMP + Diphosphate + G13175 (R12871, EC 6.1.1.13). Catalysed by D-alanine--poly(phosphoribitol) ligase subunit 1: dltA; membrane protein involved in D-alanine export: dltB; D-alanine transfer protein: dltD; D-alanine--poly(phosphoribitol) ligase subunit 2: dltC.
D-Alanine + beta-O-GlcNAcylated WTA => (Ala)1 (GlcNAc)2 (Gro)2 (ManNAc)1 (Rib-ol)1 (*)1 (P)3 (PP-Und)1. ATP + D-Alanine + beta-O-GlcNAcylated WTA <=> AMP + Diphosphate + G13177 (R12873, EC 6.1.1.13). Catalysed by D-alanine--poly(phosphoribitol) ligase subunit 1: dltA; membrane protein involved in D-alanine export: dltB; D-alanine transfer protein: dltD; D-alanine--poly(phosphoribitol) ligase subunit 2: dltC.
D-Alanine + (GlcNAc)2 (Gro)2 (ManNAc)1 (Rib-ol)1 (*)1 (P)3 (PP-Und)1 => (Ala)1 (GlcNAc)2 (Gro)2 (ManNAc)1 (Rib-ol)1 (*)1 (P)3 (PP-Und)1. ATP + D-Alanine + G13178 <=> AMP + Diphosphate + G13179 (R12875, EC 6.1.1.13). Catalysed by D-alanine--poly(phosphoribitol) ligase subunit 1: dltA; membrane protein involved in D-alanine export: dltB; D-alanine transfer protein: dltD; D-alanine--poly(phosphoribitol) ligase subunit 2: dltC.
Phosphatidylglycerol + Glc2-DAG => GroP-Glc2DAG. Phosphatidylglycerol + Glc2-DAG <=> 1,2-Diacyl-sn-glycerol + GroP-Glc2DAG (R12900, EC 2.7.8.20). Catalysed by lipoteichoic acid synthase: LMOATCC19117_0949.
Phosphatidylglycerol + GroP-Glc2DAG => Polyglycerolphosphate lipoteichoic acid. n Phosphatidylglycerol + GroP-Glc2DAG <=> n 1,2-Diacyl-sn-glycerol + Polyglycerolphosphate lipoteichoic acid (R12901). Catalysed by lipoteichoic acid synthase: LMOATCC19117_0949.
UDP-D-glucose + 1,2-Diacyl-sn-glycerol => alpha-Glc-DAG. UDP-D-glucose + 1,2-Diacyl-sn-glycerol <=> UDP + alpha-Glc-DAG (R12902, EC 2.4.1.337). Catalysed by 1,2-diacylglycerol 3-alpha-glucosyltransferase: LMOATCC19117_2564.
UDP-D-galactose + alpha-Glc-DAG => GalGlc-DAG. UDP-D-galactose + alpha-Glc-DAG <=> UDP + GalGlc-DAG (R12903, EC 2.4.1.-). Catalysed by 1,2-diacylglycerol-3-alpha-glucose alpha-1,2-galactosyltransferase: cpoA (LMOATCC19117_2563).
Phosphatidylglycerol + GalGlc-DAG => GroP-Gal-Glc-DAG. Phosphatidylglycerol + GalGlc-DAG <=> 1,2-Diacyl-sn-glycerol + GroP-Gal-Glc-DAG (R12810). Catalysed by lipoteichoic acid primase: LMOATCC19117_0676.
Phosphatidylglycerol + GroP-Gal-Glc-DAG => Polyglycerolphosphate lipoteichoic acid. n Phosphatidylglycerol + GroP-Gal-Glc-DAG <=> n 1,2-Diacyl-sn-glycerol + Polyglycerolphosphate lipoteichoic acid (R12813). Catalysed by lipoteichoic acid synthase: LMOATCC19117_0949.

## Other genes on the map
LMOATCC19117_0483: transcriptional regulator, LytR/CpsA/Psr family [K01005; EC 2.7.8.-]
LMOATCC19117_1048: transcriptional regulator, putative [K01005; EC 2.7.8.-]
LMOATCC19117_2528: transcriptional regulator, LytR family [K01005; EC 2.7.8.-]
